Pathway: Biosynthesis of cofactors - Streptomyces seoulensis (part 1 of 2)
KEGG pathway sseo01240
Organism: Streptomyces seoulensis (Prokaryotes > Bacteria > Actinomycetota > Streptomyces)
Genes are placed on KEGG's reference pathway by orthology. The organism may not use every step.
Class: Pathway map

Heme biosynthesis, plants and bacteria, glutamate => heme (module M00121, complete in this genome)
1) L-Glutamate => L-Glutamyl-tRNA(Glu). tRNA(Glu) + L-Glutamate + ATP <=> L-Glutamyl-tRNA(Glu) + Diphosphate + AMP (R05578, EC 6.1.1.17). Catalysed by glutamyl-tRNA synthetase: D0Z67_20835.
2) L-Glutamyl-tRNA(Glu) => (S)-4-Amino-5-oxopentanoate. L-Glutamyl-tRNA(Glu) + NADPH + H+ <=> (S)-4-Amino-5-oxopentanoate + tRNA(Glu) + NADP+ (R04109, EC 1.2.1.70). Catalysed by glutamyl-tRNA reductase: D0Z67_16490.
3) (S)-4-Amino-5-oxopentanoate => 5-Aminolevulinate. 5-Aminolevulinate <=> (S)-4-Amino-5-oxopentanoate (R02272, EC 5.4.3.8). Catalysed by glutamate-1-semialdehyde 2,1-aminomutase: hemL (D0Z67_16635).
4) 5-Aminolevulinate => Porphobilinogen. 2 5-Aminolevulinate <=> Porphobilinogen + 2 H2O (R00036, EC 4.2.1.24). Catalysed by porphobilinogen synthase: D0Z67_16520.
5) Porphobilinogen => Hydroxymethylbilane. 4 Porphobilinogen + H2O <=> Hydroxymethylbilane + 4 Ammonia (R00084, EC 2.5.1.61). Catalysed by hydroxymethylbilane synthase: hemC (D0Z67_06010), D0Z67_16495.
6) Hydroxymethylbilane => Uroporphyrinogen III. Hydroxymethylbilane <=> Uroporphyrinogen III + H2O (R03165, EC 4.2.1.75). Catalysed by uroporphyrinogen III methyltransferase / synthase: D0Z67_16500.
7) Uroporphyrinogen III => Coproporphyrinogen III. Uroporphyrinogen III <=> Coproporphyrinogen III + 4 CO2 (R03197, EC 4.1.1.37). Catalysed by uroporphyrinogen decarboxylase: D0Z67_22990.
8) Coproporphyrinogen III => Protoporphyrinogen IX. Coproporphyrinogen III + 2 S-Adenosyl-L-methionine <=> Protoporphyrinogen IX + 2 CO2 + 2 L-Methionine + 2 5'-Deoxyadenosine (R06895, EC 1.3.98.3). Catalysed by oxygen-independent coproporphyrinogen III oxidase: D0Z67_02980.
9) Protoporphyrinogen IX => Protoporphyrin. Protoporphyrinogen IX + 3 Oxygen <=> Protoporphyrin + 3 Hydrogen peroxide (R03222, EC 1.3.3.4). Catalysed by protoporphyrinogen/coproporphyrinogen III oxidase: hemG (D0Z67_23015).
10) Protoporphyrin => Heme. Protoporphyrin + Fe2+ <=> Heme + 2 H+ (R00310, EC 4.98.1.1). Catalysed by protoporphyrin/coproporphyrin ferrochelatase: D0Z67_22310.

Cobalamin biosynthesis, cobyrinate a,c-diamide => cobalamin (module M00122, complete in this genome)
1) Cob(II)yrinate a,c diamide => Adenosyl cobyrinate a,c diamide. 2 ATP + 2 Cob(II)yrinate a,c diamide + [Reduced NADPH---hemoprotein reductase] <=> 2 Triphosphate + 2 Adenosyl cobyrinate a,c diamide + [Oxidized NADPH---hemoprotein reductase] (R12184, EC 2.5.1.17). Catalysed by cob(I)alamin adenosyltransferase: D0Z67_20070; cob(I)alamin adenosyltransferase: cobO (D0Z67_06200).
2) Adenosyl cobyrinate a,c diamide => Adenosyl cobyrinate hexaamide. Adenosyl cobyrinate a,c diamide + 4 L-Glutamine + 4 ATP + 4 H2O <=> Adenosyl cobyrinate hexaamide + 4 L-Glutamate + 4 Orthophosphate + 4 ADP (R05225, EC 6.3.5.10). Catalysed by adenosylcobyric acid synthase: D0Z67_06185.
3) Adenosyl cobyrinate hexaamide => Adenosyl cobinamide. ATP + Adenosyl cobyrinate hexaamide + (R)-1-Aminopropan-2-ol <=> ADP + Orthophosphate + Adenosyl cobinamide (R07302, EC 6.3.1.10). Catalysed by adenosylcobinamide-phosphate synthase: D0Z67_06180.
4) Adenosyl cobinamide => Adenosyl cobinamide phosphate. Adenosyl cobinamide + ATP <=> Adenosyl cobinamide phosphate + ADP (R05221, EC 2.7.1.156). Catalysed by adenosylcobinamide kinase / adenosylcobinamide-phosphate guanylyltransferase: D0Z67_07720. Alternatively: Adenosyl cobinamide + GTP <=> Adenosyl cobinamide phosphate + GDP (R06558, EC 2.7.1.156). Catalysed by adenosylcobinamide kinase / adenosylcobinamide-phosphate guanylyltransferase: D0Z67_07720.
* Alternative to steps 3-4: Adenosyl cobyrinate hexaamide => Adenosyl cobinamide phosphate. Adenosyl cobyrinate hexaamide + D-1-Aminopropan-2-ol O-phosphate + ATP <=> Adenosyl cobinamide phosphate + ADP + Orthophosphate (R06529, EC 6.3.1.10). Catalysed by adenosylcobinamide-phosphate synthase: D0Z67_06180.
5) Adenosyl cobinamide phosphate => Adenosine-GDP-cobinamide. Adenosyl cobinamide phosphate + GTP <=> Adenosine-GDP-cobinamide + Diphosphate (R05222, EC 2.7.7.62). Catalysed by adenosylcobinamide kinase / adenosylcobinamide-phosphate guanylyltransferase: D0Z67_07720.
6) New starting compound: Dimethylbenzimidazole => N1-(5-Phospho-alpha-D-ribosyl)-5,6-dimethylbenzimidazole. Nicotinate D-ribonucleotide + Dimethylbenzimidazole <=> Nicotinate + N1-(5-Phospho-alpha-D-ribosyl)-5,6-dimethylbenzimidazole + H+ (R04148, EC 2.4.2.21). Catalysed by nicotinate-nucleotide--dimethylbenzimidazole phosphoribosyltransferase: cobT (D0Z67_04665), cobT (D0Z67_07730).
7) N1-(5-Phospho-alpha-D-ribosyl)-5,6-dimethylbenzimidazole => alpha-Ribazole. N1-(5-Phospho-alpha-D-ribosyl)-5,6-dimethylbenzimidazole + H2O <=> alpha-Ribazole + Orthophosphate (R04594, EC 3.1.3.73). Catalysed by ribonuclease H / adenosylcobalamin/alpha-ribazole phosphatase: D0Z67_08220, D0Z67_18485.
8) Adenosine-GDP-cobinamide + alpha-Ribazole => Cobamide coenzyme. Cobamide coenzyme + GMP <=> Adenosine-GDP-cobinamide + alpha-Ribazole (R05223, EC 2.7.8.26). Catalysed by adenosylcobinamide-GDP ribazoletransferase: D0Z67_07750.

Heme biosynthesis, bacteria, glutamyl-tRNA => coproporphyrin III => heme (module M00926, complete in this genome)
1) L-Glutamyl-tRNA(Glu) => (S)-4-Amino-5-oxopentanoate. Reaction R04109 (D0Z67_16490), as in step 2 of module M00121.
2) (S)-4-Amino-5-oxopentanoate => 5-Aminolevulinate. Reaction R02272 (hemL), as in step 3 of module M00121.
3) 5-Aminolevulinate => Porphobilinogen. Reaction R00036 (D0Z67_16520), as in step 4 of module M00121.
4) Porphobilinogen => Hydroxymethylbilane. Reaction R00084 (hemC, D0Z67_16495), as in step 5 of module M00121.
5) Hydroxymethylbilane => Uroporphyrinogen III. Reaction R03165 (D0Z67_16500), as in step 6 of module M00121.
6) Uroporphyrinogen III => Coproporphyrinogen III. Reaction R03197 (D0Z67_22990), as in step 7 of module M00121.
7) Coproporphyrinogen III => Coproporphyrin III. Coproporphyrinogen III + 3 Oxygen <=> Coproporphyrin III + 3 Hydrogen peroxide (R04178, EC 1.3.3.15). Catalysed by protoporphyrinogen/coproporphyrinogen III oxidase: hemG.
8) Coproporphyrin III => Fe-coproporphyrin III. Fe-coproporphyrin III + 2 H+ <=> Coproporphyrin III + Fe2+ (R11329, EC 4.99.1.9). Catalysed by protoporphyrin/coproporphyrin ferrochelatase: D0Z67_22310.
9) Fe-coproporphyrin III => Heme. Fe-coproporphyrin III + 2 Hydrogen peroxide <=> Heme + 2 CO2 + 4 H2O (R11522, EC 1.3.98.5). Catalysed by hydrogen peroxide-dependent heme synthase: D0Z67_23020.

Siroheme biosynthesis, glutamyl-tRNA => siroheme (module M00846, complete in this genome)
1) L-Glutamyl-tRNA(Glu) => (S)-4-Amino-5-oxopentanoate. Reaction R04109 (D0Z67_16490), as in step 2 of module M00121.
2) (S)-4-Amino-5-oxopentanoate => 5-Aminolevulinate. Reaction R02272 (hemL), as in step 3 of module M00121.
3) 5-Aminolevulinate => Porphobilinogen. Reaction R00036 (D0Z67_16520), as in step 4 of module M00121.
4) Porphobilinogen => Hydroxymethylbilane. Reaction R00084 (hemC, D0Z67_16495), as in step 5 of module M00121.
5) Hydroxymethylbilane => Uroporphyrinogen III. Reaction R03165 (D0Z67_16500), as in step 6 of module M00121.
6) Uroporphyrinogen III => Precorrin 2. 2 S-Adenosyl-L-methionine + Uroporphyrinogen III <=> 2 S-Adenosyl-L-homocysteine + Precorrin 2 (R03194, EC 2.1.1.107). Catalysed by uroporphyrin-III C-methyltransferase / precorrin-2 dehydrogenase / sirohydrochlorin ferrochelatase: cobA (D0Z67_04660); uroporphyrinogen III methyltransferase / synthase: D0Z67_16500.
7) Precorrin 2 => Sirohydrochlorin. Precorrin 2 + NAD+ <=> Sirohydrochlorin + NADH + H+ (R03947, EC 1.3.1.76). Catalysed by uroporphyrin-III C-methyltransferase / precorrin-2 dehydrogenase / sirohydrochlorin ferrochelatase: cobA.
8) Sirohydrochlorin => Siroheme. Siroheme + 2 H+ <=> Fe2+ + Sirohydrochlorin (R02864, EC 4.99.1.4). Catalysed by uroporphyrin-III C-methyltransferase / precorrin-2 dehydrogenase / sirohydrochlorin ferrochelatase: cobA.

NAD biosynthesis, aspartate => quinolinate => NAD (module M00115, complete in this genome)
1) L-Aspartate => Iminoaspartate. L-Aspartate + Oxygen <=> Iminoaspartate + Hydrogen peroxide (R00481, EC 1.4.3.16). Catalysed by L-aspartate oxidase: D0Z67_16215.
2) Iminoaspartate => Quinolinate. Quinolinate + 2 H2O + Orthophosphate <=> Iminoaspartate + Glycerone phosphate (R04292, EC 2.5.1.72). Catalysed by quinolinate synthase: nadA (D0Z67_07645).
3) Quinolinate => Nicotinate D-ribonucleotide. Nicotinate D-ribonucleotide + Diphosphate + CO2 <=> Quinolinate + 5-Phospho-alpha-D-ribose 1-diphosphate (R03348, EC 2.4.2.19). Catalysed by nicotinate-nucleotide pyrophosphorylase (carboxylating): D0Z67_16220.
4) Nicotinate D-ribonucleotide => Deamino-NAD+. ATP + Nicotinate D-ribonucleotide <=> Diphosphate + Deamino-NAD+ (R03005, EC 2.7.7.18). Catalysed by nicotinate-nucleotide adenylyltransferase: D0Z67_09325.
5) Deamino-NAD+ => NAD+. ATP + Deamino-NAD+ + Ammonia <=> AMP + Diphosphate + NAD+ (R00189, EC 6.3.1.5). Catalysed by NAD+ synthase: D0Z67_03700. Alternatively: ATP + Deamino-NAD+ + L-Glutamine + H2O <=> AMP + Diphosphate + NAD+ + L-Glutamate (R00257, EC 6.3.5.1). Catalysed by NAD+ synthase (glutamine-hydrolysing): D0Z67_08030.

Menaquinone biosynthesis, futalosine pathway (module M00930, complete in this genome)
1) Chorismate => 3-[(1-Carboxyvinyl)oxy]benzoate. Chorismate <=> 3-[(1-Carboxyvinyl)oxy]benzoate + H2O (R10666, EC 4.2.1.151). Catalysed by chorismate dehydratase: D0Z67_16740.
2) 3-[(1-Carboxyvinyl)oxy]benzoate => 6-Amino-6-deoxyfutalosine. S-Adenosyl-L-methionine + 3-[(1-Carboxyvinyl)oxy]benzoate + H2O <=> 6-Amino-6-deoxyfutalosine + L-Methionine + HCO3- (R10667, EC 2.5.1.120). Catalysed by aminodeoxyfutalosine synthase: mqnE (D0Z67_16710).
3) 6-Amino-6-deoxyfutalosine => Futalosine. 6-Amino-6-deoxyfutalosine + H2O <=> Futalosine + Ammonia (R10695, EC 3.5.4.40). Catalysed by aminodeoxyfutalosine deaminase: D0Z67_21315.
4) Futalosine => Dehypoxanthine futalosine. Futalosine + H2O <=> Dehypoxanthine futalosine + Hypoxanthine (R08587, EC 3.2.2.26). Catalysed by futalosine hydrolase: D0Z67_12785.
5) Dehypoxanthine futalosine => Cyclic dehypoxanthine futalosine. Dehypoxanthine futalosine + S-Adenosyl-L-methionine <=> Cyclic dehypoxanthine futalosine + 5'-Deoxyadenosine + L-Methionine (R08588, EC 1.21.98.1). Catalysed by cyclic dehypoxanthinyl futalosine synthase: mqnC (D0Z67_16755).
6) Cyclic dehypoxanthine futalosine => 1,4-Dihydroxy-6-naphthoate. Cyclic dehypoxanthine futalosine <=> 1,4-Dihydroxy-6-naphthoate + Glycerone (R08589, EC 4.1.99.29). Catalysed by 5,8-dihydroxy-2-naphthoate synthase: D0Z67_12790.

Pyrimidine ribonucleotide biosynthesis, UMP => UDP/UTP,CDP/CTP (module M00052, complete in this genome)
1) UMP <=> UDP. ATP + UMP <=> ADP + UDP (R00158, EC 2.7.4.22). Catalysed by uridylate kinase: D0Z67_21195.
2) UDP <=> UTP. ATP + UDP <=> ADP + UTP (R00156, EC 2.7.4.6). Catalysed by nucleoside-diphosphate kinase: D0Z67_09480.
3) UTP => CTP. ATP + UTP + Ammonia <=> ADP + Orthophosphate + CTP (R00571, EC 6.3.4.2). Catalysed by CTP synthase: D0Z67_05760. Alternatively: ATP + UTP + L-Glutamine + H2O <=> ADP + Orthophosphate + CTP + L-Glutamate (R00573, EC 6.3.4.2). Catalysed by CTP synthase: D0Z67_05760.
4) CTP <=> CDP. ATP + CDP <=> ADP + CTP (R00570, EC 2.7.4.6). Catalysed by nucleoside-diphosphate kinase: D0Z67_09480.

Pantothenate biosynthesis, valine/L-aspartate => pantothenate (module M00119, complete in this genome)
1) L-Valine <=> 3-Methyl-2-oxobutanoic acid. L-Valine + 2-Oxoglutarate <=> 3-Methyl-2-oxobutanoic acid + L-Glutamate (R01214, EC 2.6.1.42). Catalysed by branched-chain amino acid aminotransferase: D0Z67_04600, D0Z67_20730, D0Z67_21870.
2) 3-Methyl-2-oxobutanoic acid => 2-Dehydropantoate. 5,10-Methylenetetrahydrofolate + 3-Methyl-2-oxobutanoic acid + H2O <=> Tetrahydrofolate + 2-Dehydropantoate (R01226, EC 2.1.2.11). Catalysed by 3-methyl-2-oxobutanoate hydroxymethyltransferase: panB (D0Z67_08060).
3) 2-Dehydropantoate => (R)-Pantoate. (R)-Pantoate + NADP+ <=> 2-Dehydropantoate + NADPH + H+ (R02472, EC 1.1.1.169). Catalysed by 2-dehydropantoate 2-reductase: D0Z67_08410.
4) New starting compound: L-Aspartate => beta-Alanine. L-Aspartate <=> beta-Alanine + CO2 (R00489, EC 4.1.1.11). Catalysed by aspartate 1-decarboxylase: D0Z67_26060, D0Z67_27270.
5) (R)-Pantoate + beta-Alanine => Pantothenate. ATP + (R)-Pantoate + beta-Alanine <=> AMP + Diphosphate + Pantothenate (R02473, EC 6.3.2.1). Catalysed by pantoate--beta-alanine ligase: D0Z67_16210.

Coenzyme A biosynthesis, pantothenate => CoA (module M00120, complete in this genome)
1) Pantothenate => D-4'-Phosphopantothenate. ATP + Pantothenate <=> ADP + D-4'-Phosphopantothenate (R03018, EC 2.7.1.33). Catalysed by type I pantothenate kinase: D0Z67_17400; type III pantothenate kinase: D0Z67_16225.
2) D-4'-Phosphopantothenate => (R)-4'-Phosphopantothenoyl-L-cysteine. CTP + D-4'-Phosphopantothenate + L-Cysteine <=> CMP + Diphosphate + (R)-4'-Phosphopantothenoyl-L-cysteine (R04231, EC 6.3.2.5). Catalysed by phosphopantothenoylcysteine decarboxylase / phosphopantothenate---cysteine ligase: coaBC (D0Z67_04270).
3) (R)-4'-Phosphopantothenoyl-L-cysteine => Pantetheine 4'-phosphate. (R)-4'-Phosphopantothenoyl-L-cysteine <=> Pantetheine 4'-phosphate + CO2 (R03269, EC 4.1.1.36). Catalysed by phosphopantothenoylcysteine decarboxylase / phosphopantothenate---cysteine ligase: coaBC.
4) Pantetheine 4'-phosphate => Dephospho-CoA. ATP + Pantetheine 4'-phosphate <=> Diphosphate + Dephospho-CoA (R03035, EC 2.7.7.3). Catalysed by pantetheine-phosphate adenylyltransferase: D0Z67_20970.
5) Dephospho-CoA => CoA. ATP + Dephospho-CoA <=> ADP + CoA (R00130, EC 2.7.1.24). Catalysed by dephospho-CoA kinase: D0Z67_06795.

Biotin biosynthesis, pimeloyl-ACP/CoA => biotin (module M00123, complete in this genome)
1) Pimeloyl-[acyl-carrier protein] => 8-Amino-7-oxononanoate. Pimeloyl-[acyl-carrier protein] + L-Alanine <=> 8-Amino-7-oxononanoate + Acyl-carrier protein + CO2 (R10124, EC 2.3.1.47). Catalysed by 8-amino-7-oxononanoate synthase: D0Z67_03295.
2) New starting compound: Pimeloyl-CoA => 8-Amino-7-oxononanoate. Pimeloyl-CoA + L-Alanine <=> 8-Amino-7-oxononanoate + CoA + CO2 (R03210, EC 2.3.1.47). Catalysed by 8-amino-7-oxononanoate synthase: D0Z67_03295.
3) 8-Amino-7-oxononanoate => 7,8-Diaminononanoate. S-Adenosyl-L-methionine + 8-Amino-7-oxononanoate <=> S-Adenosyl-4-methylthio-2-oxobutanoate + 7,8-Diaminononanoate (R03231, EC 2.6.1.62). Catalysed by adenosylmethionine---8-amino-7-oxononanoate aminotransferase: D0Z67_03305.
4) 7,8-Diaminononanoate => Dethiobiotin. ATP + 7,8-Diaminononanoate + CO2 <=> ADP + Orthophosphate + Dethiobiotin (R03182, EC 6.3.3.3). Catalysed by dethiobiotin synthetase: bioD (D0Z67_03310).
5) Dethiobiotin => Biotin. Dethiobiotin + Sulfur donor + 2 S-Adenosyl-L-methionine + 2 e- + 2 H+ <=> Biotin + 2 L-Methionine + 2 5'-Deoxyadenosine (R01078, EC 2.8.1.6). Catalysed by biotin synthase: bioB (D0Z67_03300).

Adenine ribonucleotide biosynthesis, IMP => ADP,ATP (module M00049, complete in this genome)
1) IMP => N6-(1,2-Dicarboxyethyl)-AMP. GTP + IMP + L-Aspartate <=> GDP + Orthophosphate + N6-(1,2-Dicarboxyethyl)-AMP (R01135, EC 6.3.4.4). Catalysed by adenylosuccinate synthase: D0Z67_15535.
2) N6-(1,2-Dicarboxyethyl)-AMP => AMP. N6-(1,2-Dicarboxyethyl)-AMP <=> Fumarate + AMP (R01083, EC 4.3.2.2). Catalysed by adenylosuccinate lyase: D0Z67_03360.
3) AMP => ADP. ATP + AMP <=> 2 ADP (R00127, EC 2.7.4.3). Catalysed by adenylate kinase: D0Z67_17330.
4) ADP => ATP. ATP + NDP <=> ADP + Nucleoside triphosphate (R00331, EC 2.7.4.6). Catalysed by nucleoside-diphosphate kinase: D0Z67_09480.

Lipoic acid biosynthesis, plants and bacteria, octanoyl-ACP => dihydrolipoyl-E2/H (module M00881, complete in this genome)
1) Octanoyl-[acp] => [Lipoyl-carrier protein E2]-N6-octanoyl-L-lysine. Octanoyl-[acp] + Lipoyl-carrier protein E2 <=> [Lipoyl-carrier protein E2]-N6-octanoyl-L-lysine + Acyl-carrier protein (R12427, EC 2.3.1.181). Catalysed by lipoyl(octanoyl) transferase: lipB (D0Z67_07810).
2) [Lipoyl-carrier protein E2]-N6-octanoyl-L-lysine => Enzyme N6-(dihydrolipoyl)lysine. [Lipoyl-carrier protein E2]-N6-octanoyl-L-lysine + [Fe-S] cluster scaffold protein carrying a [4Fe-4S]2+ cluster + 2 S-Adenosyl-L-methionine + 2 Reduced [2Fe-2S] ferredoxin + 8 H+ <=> Enzyme N6-(dihydrolipoyl)lysine + [Fe-S] cluster scaffold protein + 2 Hydrogen sulfide + 4 Fe2+ + 2 L-Methionine + 2 5'-Deoxyadenosine + 2 Oxidized [2Fe-2S] ferredoxin (R12423, EC 2.8.1.8). Catalysed by lipoyl synthase: lipA (D0Z67_07815).
3) From the substrate of step 1: Octanoyl-[acp] => [Glycine cleavage system H]-N6-octanoyl-L-lysine. Octanoyl-[acp] + Glycine cleavage system H <=> [Glycine cleavage system H]-N6-octanoyl-L-lysine + Acyl-carrier protein (R12428, EC 2.3.1.181). Catalysed by lipoyl(octanoyl) transferase: lipB.
4) [Glycine cleavage system H]-N6-octanoyl-L-lysine => Dihydrolipoylprotein. [Glycine cleavage system H]-N6-octanoyl-L-lysine + [Fe-S] cluster scaffold protein carrying a [4Fe-4S]2+ cluster + 2 S-Adenosyl-L-methionine + 2 Reduced [2Fe-2S] ferredoxin + 8 H+ <=> Dihydrolipoylprotein + [Fe-S] cluster scaffold protein + 2 Hydrogen sulfide + 4 Fe2+ + 2 L-Methionine + 2 5'-Deoxyadenosine + 2 Oxidized [2Fe-2S] ferredoxin (R12424, EC 2.8.1.8). Catalysed by lipoyl synthase: lipA.

Cobalamin biosynthesis, anaerobic, uroporphyrinogen III => sirohydrochlorin => cobyrinate a,c-diamide (module M00924, partly present)
1) Uroporphyrinogen III => Precorrin 2. Reaction R03194 (cobA, D0Z67_16500), as in step 6 of module M00846.
2) Precorrin 2 => Sirohydrochlorin. Reaction R03947 (cobA), as in step 7 of module M00846.
3) Sirohydrochlorin => Cobalt-sirohydrochlorin. Sirohydrochlorin + Cobalt ion <=> Cobalt-sirohydrochlorin + 2 H+ (R05807, EC 4.99.1.3). Catalysed by sirohydrochlorin cobaltochelatase: D0Z67_06240.
4) Cobalt-sirohydrochlorin => Cobalt-factor III. Cobalt-sirohydrochlorin + S-Adenosyl-L-methionine <=> Cobalt-factor III + S-Adenosyl-L-homocysteine (R05808, EC 2.1.1.151). Catalysed by precorrin-2/cobalt-factor-2 C20-methyltransferase: cobI (D0Z67_06210).
5) Cobalt-factor III => Cobalt-precorrin 4. S-Adenosyl-L-methionine + Cobalt-factor III + Reduced acceptor <=> S-Adenosyl-L-homocysteine + Cobalt-precorrin 4 + Acceptor (R11580, EC 2.1.1.272). Catalysed by cobalt-precorrin 5A hydrolase / cobalt-factor III methyltransferase / precorrin-3B C17-methyltransferase: cobJ (D0Z67_06230).
6) Cobalt-precorrin 4 => Cobalt-precorrin 5A. Cobalt-precorrin 4 + S-Adenosyl-L-methionine <=> Cobalt-precorrin 5A + S-Adenosyl-L-homocysteine (R05810, EC 2.1.1.271). Catalysed by precorrin-4/cobalt-precorrin-4 C11-methyltransferase: cobM (D0Z67_06220).
7) Cobalt-precorrin 5A => Cobalt-precorrin 5B. Cobalt-precorrin 5A + H2O <=> Cobalt-precorrin 5B + Acetaldehyde (R07772, EC 3.7.1.12). Catalysed by cobalt-precorrin 5A hydrolase / cobalt-factor III methyltransferase / precorrin-3B C17-methyltransferase: cobJ.
8) Cobalt-precorrin 5B => Cobalt-precorrin 6. Reaction R07773. No gene is listed for this step.
9) Cobalt-precorrin 6 => Cobalt-dihydro-precorrin 6. Cobalt-precorrin 6 + NADH + H+ <=> Cobalt-dihydro-precorrin 6 + NAD+ (R05812, EC 1.3.1.106). Catalysed by precorrin-6A/cobalt-precorrin-6A reductase: D0Z67_25295.
10) Cobalt-dihydro-precorrin 6 => Cobalt-precorrin 7. Cobalt-dihydro-precorrin 6 + S-Adenosyl-L-methionine <=> Cobalt-precorrin 7 + S-Adenosyl-L-homocysteine + CO2 (R07774, EC 2.1.1.196). Catalysed by precorrin-6B C5,15-methyltransferase / cobalt-precorrin-6B C5,C15-methyltransferase: cbiE (D0Z67_04670), D0Z67_06225.
11) Cobalt-precorrin 7 => Cobalt-precorrin 8. Cobalt-precorrin 7 + S-Adenosyl-L-methionine <=> Cobalt-precorrin 8 + S-Adenosyl-L-homocysteine (R07775, EC 2.1.1.289). Catalysed by precorrin-6B C5,15-methyltransferase / cobalt-precorrin-6B C5,C15-methyltransferase: cbiE, D0Z67_06225.
12) Cobalt-precorrin 8 <=> Cobyrinate (R05814, EC 5.4.99.60). Catalysed by precorrin-8X/cobalt-precorrin-8 methylmutase: D0Z67_06235.
13) Cobyrinate => Cob(II)yrinate a,c diamide. Cobyrinate + 2 L-Glutamine + 2 ATP + 2 H2O <=> Cob(II)yrinate a,c diamide + 2 L-Glutamate + 2 ADP + 2 Orthophosphate (R05815, EC 6.3.5.11). Catalysed by cobyrinic acid a,c-diamide synthase: D0Z67_06205.

Cobalamin biosynthesis, aerobic, uroporphyrinogen III => precorrin 2 => cobyrinate a,c-diamide (module M00925, partly present)
1) Uroporphyrinogen III => Precorrin 2. Reaction R03194 (cobA, D0Z67_16500), as in step 6 of module M00846.
2) Precorrin 2 => Precorrin 3A. S-Adenosyl-L-methionine + Precorrin 2 <=> S-Adenosyl-L-homocysteine + Precorrin 3A + H+ (R03948, EC 2.1.1.130). Catalysed by precorrin-2/cobalt-factor-2 C20-methyltransferase: cobI.
3) Precorrin 3A => Precorrin 3B. Reaction R05217. No gene is listed for this step.
4) Precorrin 3B => Precorrin 4. S-Adenosyl-L-methionine + Precorrin 3B <=> S-Adenosyl-L-homocysteine + Precorrin 4 (R05180, EC 2.1.1.131). Catalysed by cobalt-precorrin 5A hydrolase / cobalt-factor III methyltransferase / precorrin-3B C17-methyltransferase: cobJ.
5) Precorrin 4 => Precorrin 5. S-Adenosyl-L-methionine + Precorrin 4 <=> S-Adenosyl-L-homocysteine + Precorrin 5 (R05181, EC 2.1.1.133). Catalysed by precorrin-4/cobalt-precorrin-4 C11-methyltransferase: cobM.
6) Precorrin 5 => Precorrin 6X. Precorrin 6X + Acetate + S-Adenosyl-L-homocysteine <=> Precorrin 5 + S-Adenosyl-L-methionine + H2O (R05219, EC 2.1.1.152). Catalysed by precorrin-6A synthase: cobF (D0Z67_25300).
7) Precorrin 6X => Precorrin 6Y. Precorrin 6Y + NADP+ <=> Precorrin 6X + NADPH + H+ (R05150, EC 1.3.1.54). Catalysed by precorrin-6A/cobalt-precorrin-6A reductase: D0Z67_25295.
8) Precorrin 6Y => Precorrin 8X. 2 S-Adenosyl-L-methionine + Precorrin 6Y <=> 2 S-Adenosyl-L-homocysteine + Precorrin 8X + CO2 (R05149, EC 2.1.1.132). Catalysed by precorrin-6B C5,15-methyltransferase / cobalt-precorrin-6B C5,C15-methyltransferase: cbiE, D0Z67_06225.
9) Precorrin 8X <=> Hydrogenobyrinate (R05177, EC 5.4.99.61). Catalysed by precorrin-8X/cobalt-precorrin-8 methylmutase: D0Z67_06235.
